NAD phosphorylation and transhydrogenation in Serinicoccus marinus
Subsystem of Serinicoccus-marinus (paromita98/RECONSTRUCTION-OF-GENOME-SCALE-METABOLIC-MODEL), a genome-scale metabolic model of Serinicoccus marinus. It holds 6 reactions and 1 gene.

1. ATP:NAD+ 2'-phosphotransferase, EC 2.7.1.23
   ATP + NAD → H+ + ADP + NADP  (cytosol)
   Genes: NZ_CP043808_1_1884855_1883953
   KEGG R00104; MetaNetX MNXR101882

2. NAD kinase (GTP), EC 2.7.1.23
   NAD + GTP → H+ + NADP + GDP  (cytosol)
   Genes: NZ_CP043808_1_1884855_1883953

3. NAD kinase (dATP), EC 2.7.1.23
   NAD + dATP → H+ + NADP + dADP  (cytosol)
   Genes: NZ_CP043808_1_1884855_1883953

4. NAD kinase (dGTP), EC 2.7.1.23
   NAD + dGTP → H+ + NADP + dGDP  (cytosol)
   Genes: NZ_CP043808_1_1884855_1883953

5. NAD kinase (dCTP), EC 2.7.1.23
   NAD + dCTP → H+ + NADP + dCDP  (cytosol)
   Genes: NZ_CP043808_1_1884855_1883953

6. NAD kinase (dTTP), EC 2.7.1.23
   NAD + TTP → H+ + NADP + dTDP  (cytosol)
   Genes: NZ_CP043808_1_1884855_1883953